Nucleotide Salvage Pathway in an organism or community that the file does not name
Subsystem of YT_bin_42_pep (JianfengLiu1/Biohydrogen_GEMs_iMeta), a genome-scale metabolic model of an organism or community that the file does not name. It holds 87 reactions and 40 genes.
The model file names no subsystems; reactions are grouped by the subsystem or pathway that their identifiers have in BiGG, VMH, KEGG or MetaCyc, so a group may be only a fragment of its pathway.

reaction | equation | compartment | EC | gene rule | PMID
ADK1: Adenylate kinase | AMP + ATP <-> 2 ADP | cytosol | 2.7.4.3 | YT_bin_42_GM001740 | -
ADK3: Adentylate kinase (GTP) | AMP + GTP <-> ADP + GDP | cytosol | 2.7.4.10, 2.7.4.4 | YT_bin_42_GM001740 | -
ADPRDP: ADPribose diphosphatase | ADPribose + H2O -> AMP + 2 H+ + Alpha-D-Ribose 5-phosphate | cytosol | 3.6.1.13 | YT_bin_42_GM001535 | -
ATPHs: ATP amine hydrolysis (spontaneous) | ATP + H2O + H+ -> ITP + Ammonium | cytosol | 3.5.4.17, 3.5.4.18 | none (spontaneous) | -
ADK4: Adentylate kinase (ITP) | AMP + ITP <-> ADP + IDP | cytosol | - | YT_bin_42_GM001740 | -
NTP10: Nucleoside-triphosphatase (ITP) | H2O + ITP -> H+ + IDP + Phosphate | cytosol | 3.6.1.5 | YT_bin_42_GM000978 | -
NTPP9: Nucleoside triphosphate pyrophosphorylase (itp) | H2O + ITP -> H+ + IMP + Diphosphate | cytosol | 3.6.1.-, 3.6.1.8, 3.6.1.9 | YT_bin_42_GM001187 or YT_bin_42_GM001750 | -
NTD11: 5'-nucleotidase (IMP) | H2O + IMP -> Inosine + Phosphate | cytosol | 3.1.3.5, 3.1.3.99 | YT_bin_42_GM000757 | -
PUNP5: Purine-nucleoside phosphorylase (Inosine) | Inosine + Phosphate <-> Hypoxanthine + Alpha-D-Ribose 1-phosphate | cytosol | 2.4.2.1, 2.4.2.15 | YT_bin_42_GM000822 | -
HXAND: Hypoxanthine dehydrogenase | H2O + Hypoxanthine + NAD+ -> H+ + NADH + Xanthine | cytosol | 1.17.1.4 | YT_bin_42_GM001377 or YT_bin_42_GM001617 or YT_bin_42_GM001621 or (YT_bin_42_GM001617 and YT_bin_42_GM001618) | -
PUNP7: Purine-nucleoside phosphorylase (Xanthosine) | Phosphate + Xanthosine <-> Alpha-D-Ribose 1-phosphate + Xanthine | cytosol | 2.4.2.-, 2.4.2.1 | YT_bin_42_GM000822 | -
PUNP1: Purine-nucleoside phosphorylase (Adenosine) | Adenosine + Phosphate <-> Adenine + Alpha-D-Ribose 1-phosphate | cytosol | 2.4.2.1 | YT_bin_42_GM000822 | -
ADPT: Adenine phosphoribosyltransferase | Adenine + 5-Phospho-alpha-D-ribose 1-diphosphate -> AMP + Diphosphate | cytosol | 2.4.2.7, 2.4.2.8 | YT_bin_42_GM000019 | -
PUNP2: Purine-nucleoside phosphorylase (Deoxyadenosine) | Deoxyadenosine + Phosphate <-> 2-Deoxy-D-ribose 1-phosphate + Adenine | cytosol | 2.4.2.1 | YT_bin_42_GM000822 | -
DURIPP: Deoxyuridine phosphorylase | Deoxyuridine + Phosphate <-> 2-Deoxy-D-ribose 1-phosphate + Uracil | cytosol | 2.4.2.1, 2.4.2.2, 2.4.2.3, 2.4.2.4 | YT_bin_42_GM000822 or YT_bin_42_GM000849 | -
PUNP4: Purine-nucleoside phosphorylase (Deoxyguanosine) | Deoxyguanosine + Phosphate <-> 2-Deoxy-D-ribose 1-phosphate + Guanine | cytosol | 2.4.2.1, 2.4.2.4 | YT_bin_42_GM000822 | -
PUNP6: Purine-nucleoside phosphorylase (Deoxyinosine) | Deoxyinosine + Phosphate <-> 2-Deoxy-D-ribose 1-phosphate + Hypoxanthine | cytosol | 2.4.2.1, 2.4.2.4 | YT_bin_42_GM000822 | -
TMDPP: Thymidine phosphorylase | Phosphate + Thymidine <-> 2-Deoxy-D-ribose 1-phosphate + Thymine | cytosol | 2.4.2.2, 2.4.2.4 | YT_bin_42_GM000849 | -
HXPRT: Hypoxanthine phosphoribosyltransferase (Hypoxanthine) | Hypoxanthine + 5-Phospho-alpha-D-ribose 1-diphosphate -> IMP + Diphosphate | cytosol | 2.4.2.8 | YT_bin_42_GM000019 | -
GUAPRT: Guanine phosphoribosyltransferase | Guanine + 5-Phospho-alpha-D-ribose 1-diphosphate -> GMP + Diphosphate | cytosol | 2.4.2.22, 2.4.2.7, 2.4.2.8 | YT_bin_42_GM000019 | -
GK1: Guanylate kinase (GMP:ATP) | ATP + GMP <-> ADP + GDP | cytosol | 2.7.4.8 | YT_bin_42_GM001280 | -
NTD9: 5'-nucleotidase (GMP) | GMP + H2O -> Guanosine + Phosphate | cytosol | 3.1.3.5 | YT_bin_42_GM000035 or YT_bin_42_GM000757 or YT_bin_42_GM001663 | -
PUNP3: Purine-nucleoside phosphorylase (Guanosine) | Guanosine + Phosphate <-> Guanine + Alpha-D-Ribose 1-phosphate | cytosol | 2.4.2.1, 2.4.2.15 | YT_bin_42_GM000822 | -
PYNP2r: Pyrimidine-nucleoside phosphorylase (uracil) | Phosphate + Uridine <-> Alpha-D-Ribose 1-phosphate + Uracil | cytosol | 2.4.2.2, 2.4.2.3 | YT_bin_42_GM000849 | -
DURADx: Dihydrouracil dehydrogenase (NAD) | 5,6-dihydrouracil + NAD+ <-> H+ + NADH + Uracil | cytosol | 1.3.1.1 | - | -
UPPRT: Uracil phosphoribosyltransferase | 5-Phospho-alpha-D-ribose 1-diphosphate + Uracil -> Diphosphate + UMP | cytosol | 2.4.2.9 | YT_bin_42_GM000958 | -
NTD2: 5'-nucleotidase (UMP) | H2O + UMP -> Phosphate + Uridine | cytosol | 3.1.3.5 | YT_bin_42_GM000035 or YT_bin_42_GM000757 or YT_bin_42_GM001663 | -
URIK1: Uridine kinase  ATPUridine | ATP + Uridine -> ADP + H+ + UMP | cytosol | 2.7.1.213, 2.7.1.48 | YT_bin_42_GM001006 or YT_bin_42_GM001243 | -
UMPK: UMP kinase | ATP + UMP <-> ADP + UDP | cytosol | 2.7.4.14, 2.7.4.22, 2.7.4.4 | YT_bin_42_GM000141 or YT_bin_42_GM001197 | -
URIK2: Uridine kinase (GTP:Uridine) | GTP + Uridine -> GDP + H+ + UMP | cytosol | 2.7.1.48 | YT_bin_42_GM001006 or YT_bin_42_GM001243 | -
XPPT: Xanthine phosphoribosyltransferase | 5-Phospho-alpha-D-ribose 1-diphosphate + Xanthine -> Diphosphate + Xanthosine 5'-phosphate | cytosol | 2.4.2.22, 2.4.2.8 | YT_bin_42_GM000019 or YT_bin_42_GM000152 | -
NTD10: 5'-nucleotidase (XMP) | H2O + Xanthosine 5'-phosphate -> Phosphate + Xanthosine | cytosol | 3.1.3.5 | YT_bin_42_GM000035 or YT_bin_42_GM000757 | -
CYTK1: Cytidylate kinase (CMP) | ATP + CMP <-> ADP + CDP | cytosol | 2.7.4.14, 2.7.4.25 | YT_bin_42_GM001197 | -
NDPK3: Nucleoside-diphosphate kinase (ATP:CDP) | ATP + CDP <-> ADP + CTP | cytosol | 2.7.4.6 | YT_bin_42_GM001699 | -
NTP5: Nucleoside-triphosphatase (CTP) | CTP + H2O -> CDP + H+ + Phosphate | cytosol | 3.6.1.15, 3.6.1.5 | YT_bin_42_GM000978 | -
PYK4: Pyruvate kinase(4) | CDP + H+ + Phosphoenolpyruvate -> CTP + Pyruvate | cytosol | 2.7.1.40 | YT_bin_42_GM001675 | -
NTPP4: Nucleoside triphosphate pyrophosphorylase (ctp) | CTP + H2O -> CMP + H+ + Diphosphate | cytosol | 3.6.1.65, 3.6.1.8, 3.6.1.9 | YT_bin_42_GM001750 | -
RNDR3: Ribonucleoside-diphosphate reductase (CDP) | CDP + Reduced thioredoxin -> DCDP + H2O + Oxidized thioredoxin | cytosol | 1.17.4.1 | YT_bin_42_GM000500 or YT_bin_42_GM000868 or YT_bin_42_GM001075 | -
CYTK2: Cytidylate kinase (dCMP) | ATP + DCMP <-> ADP + DCDP | cytosol | 2.7.4.13, 2.7.4.14, 2.7.4.25 | YT_bin_42_GM001197 | -
NDPK7: Nucleoside-diphosphate kinase (ATP:dCDP) | ATP + DCDP <-> ADP + DCTP | cytosol | 2.7.4.6 | YT_bin_42_GM001699 | -
DCTPD: DCTP deaminase | DCTP + H2O + H+ -> DUTP + Ammonium | cytosol | 3.5.4.13 | YT_bin_42_GM000399 | -
NDPK6: Nucleoside-diphosphate kinase (ATP:dUDP) | ATP + DUDP <-> ADP + DUTP | cytosol | 2.7.4.6 | YT_bin_42_GM001699 | -
NTPP3: Nucleoside triphosphate pyrophosphorylase (dctp) | DCTP + H2O -> DCMP + H+ + Diphosphate | cytosol | 3.6.1.12, 3.6.1.65, 3.6.1.9 | YT_bin_42_GM001750 | -
NTD3: 5'-nucleotidase (dCMP) | DCMP + H2O -> Deoxycytidine + Phosphate | cytosol | 3.1.3.5, 3.1.3.89 | YT_bin_42_GM000035 or YT_bin_42_GM000757 | -
DCYTD: Deoxycytidine deaminase | Deoxycytidine + H2O + H+ -> Deoxyuridine + Ammonium | cytosol | 3.5.4.5 | YT_bin_42_GM000399 or YT_bin_42_GM000965 | -
GTPH1: GTP diphosphohydrolase | GTP + 2 H2O -> GMP + 2 H+ + 2 Phosphate | cytosol | 3.6.1.5 | YT_bin_42_GM000641 | -
GTPHs: GTP amine hydrolysis (spontaneous) | GTP + H2O + H+ -> Ammonium + XTP | cytosol | - | none (spontaneous) | -
NTPP11: Nucleoside triphosphate pyrophosphorylase (xtp) | H2O + XTP -> H+ + Diphosphate + Xanthosine 5'-phosphate | cytosol | 3.6.1.-, 3.6.1.66 | YT_bin_42_GM001187 | -
NDPK1: Nucleoside-diphosphate kinase (ATP:GDP) | ATP + GDP <-> ADP + GTP | cytosol | 2.7.4.6 | YT_bin_42_GM001699 | -
NDPK2: Nucleoside-diphosphate kinase (ATP:UDP) | ATP + UDP <-> ADP + UTP | cytosol | 2.7.4.6 | YT_bin_42_GM001699 | -
NTPP8: Nucleoside triphosphate pyrophosphorylase (utp) | H2O + UTP -> H+ + Diphosphate + UMP | cytosol | 3.6.1.8, 3.6.1.9 | YT_bin_42_GM000980 or YT_bin_42_GM001750 | -
NNATr: Nicotinate-nucleotide adenylyltransferase | ATP + H+ + Nicotinate D-ribonucleotide <-> Deamino-NAD+ + Diphosphate | cytosol | 2.7.7.1, 2.7.7.18 | - | -
NTD1: 5'-nucleotidase (dUMP) | DUMP + H2O -> Deoxyuridine + Phosphate | cytosol | 3.1.3.5, 3.1.3.89 | YT_bin_42_GM000035 or YT_bin_42_GM000757 | -
NTD4: 5'-nucleotidase (CMP) | CMP + H2O -> Cytidine + Phosphate | cytosol | 3.1.3.5, 3.1.3.91 | YT_bin_42_GM000035 or YT_bin_42_GM000757 or YT_bin_42_GM001663 | -
CYTD: Cytidine deaminase | Cytidine + H2O + H+ -> Ammonium + Uridine | cytosol | 3.5.4.5 | YT_bin_42_GM000965 | -
CYTDK1: ATP:cytidine 5'-phosphotransferase | ATP + Cytidine -> ADP + CMP + H+ | cytosol | 2.7.1.213, 2.7.1.48 | YT_bin_42_GM001006 or YT_bin_42_GM001243 | -
CYTDK2: Cytidine kinase (GTP) | Cytidine + GTP -> CMP + GDP + H+ | cytosol | 2.7.1.213, 2.7.1.48 | YT_bin_42_GM001006 or YT_bin_42_GM001243 | -
NTD7: 5'-nucleotidase (AMP) | AMP + H2O -> Adenosine + Phosphate | cytosol | 3.1.3.5 | YT_bin_42_GM000035 or YT_bin_42_GM000757 or YT_bin_42_GM001663 | -
ADNK1: Adenosine kinase | Adenosine + ATP -> ADP + AMP + H+ | cytosol | 2.7.1.20, 2.7.1.74 | YT_bin_42_GM001074 or YT_bin_42_GM001226 or YT_bin_42_GM001740 | -
NTP3: Nucleoside-triphosphatase (GTP) | GTP + H2O -> GDP + H+ + Phosphate | cytosol | 3.6.1.15, 3.6.1.5, 3.6.5.1, 3.6.5.2, 3.6.5.3, 3.6.5.4, 3.6.5.5, 3.6.5.6 | YT_bin_42_GM000770 or YT_bin_42_GM000978 or YT_bin_42_GM001054 or YT_bin_42_GM001354 or YT_bin_42_GM001716 or (YT_bin_42_GM000848 and YT_bin_42_GM001716) | -
NTPP2: Nucleoside triphosphate pyrophosphorylase (gtp) | GTP + H2O -> GMP + H+ + Diphosphate | cytosol | 3.6.1.-, 3.6.1.8, 3.6.1.9 | YT_bin_42_GM001750 | -
NTPP6: Nucleoside triphosphate pyrophosphorylase (atp) | ATP + H2O -> AMP + H+ + Diphosphate | cytosol | 3.6.1.8, 3.6.1.9 | YT_bin_42_GM001750 | -
PYK2: Pyruvate kinase(2) | H+ + Phosphoenolpyruvate + UDP -> Pyruvate + UTP | cytosol | 2.7.1.40 | YT_bin_42_GM001675 | -
PYK3: Pyruvate kinase(3) | GDP + H+ + Phosphoenolpyruvate -> GTP + Pyruvate | cytosol | 2.7.1.40 | YT_bin_42_GM001675 | -
RNDR1: Ribonucleoside-diphosphate reductase (ADP) | ADP + Reduced thioredoxin -> DADP + H2O + Oxidized thioredoxin | cytosol | 1.17.4.1 | YT_bin_42_GM000500 or YT_bin_42_GM000868 or YT_bin_42_GM001075 | -
DADK: Deoxyadenylate kinase | ATP + DAMP <-> ADP + DADP | cytosol | 2.7.4.11, 2.7.4.13, 2.7.4.3 | YT_bin_42_GM001740 | -
NDPK8: Nucleoside-diphosphate kinase (ATP:dADP) | ATP + DADP <-> ADP + DATP | cytosol | 2.7.4.6 | YT_bin_42_GM001699 | -
DATPHs: DATP amine hydrolysis (spontaneous) | DATP + H2O + H+ -> DITP(4-) + Ammonium | cytosol | - | none (spontaneous) | -
NTP11: Nucleoside-triphosphatase (dITP) | DITP(4-) + H2O -> DIDP; 2'-deoxyinosine-5'-diphosphate(3-) + H+ + Phosphate | cytosol | - | YT_bin_42_GM001187 | -
NTPP10: Nucleoside triphosphate pyrophosphorylase (ditp) | DITP(4-) + H2O -> DIMP C10H12N4O7P + H+ + Diphosphate | cytosol | 3.6.1.-, 3.6.1.66 | YT_bin_42_GM001187 or YT_bin_42_GM001750 | -
NTD12: 5'-nucleotidase (dIMP) | DIMP C10H12N4O7P + H2O -> Deoxyinosine + Phosphate | cytosol | - | - | -
NTPP5: Nucleoside triphosphate pyrophosphorylase (datp) | DATP + H2O -> DAMP + H+ + Diphosphate | cytosol | 3.6.1.19, 3.6.1.9 | YT_bin_42_GM001750 | -
NTD6: 5'-nucleotidase (dAMP) | DAMP + H2O -> Deoxyadenosine + Phosphate | cytosol | 3.1.3.5, 3.1.3.89 | YT_bin_42_GM000035 or YT_bin_42_GM000757 | -
RNDR2: Ribonucleoside-diphosphate reductase (GDP) | GDP + Reduced thioredoxin -> DGDP + H2O + Oxidized thioredoxin | cytosol | 1.17.4.1 | YT_bin_42_GM000500 or YT_bin_42_GM000868 or YT_bin_42_GM001075 | -
DGK1: Deoxyguanylate kinase (dGMP:ATP) | ATP + DGMP <-> ADP + DGDP | cytosol | 2.7.4.12, 2.7.4.13, 2.7.4.8 | YT_bin_42_GM001280 | -
NDPK5: Nucleoside-diphosphate kinase (ATP:dGDP) | ATP + DGDP <-> ADP + DGTP | cytosol | 2.7.4.6 | YT_bin_42_GM001699 | -
NTPP1: Nucleoside triphosphate pyrophosphorylase (dgtp) | DGTP + H2O -> DGMP + H+ + Diphosphate | cytosol | 3.6.1.-, 3.6.1.19, 3.6.1.9 | YT_bin_42_GM001750 | -
NTD8: 5'-nucleotidase (dGMP) | DGMP + H2O -> Deoxyguanosine + Phosphate | cytosol | 3.1.3.5, 3.1.3.89 | YT_bin_42_GM000035 or YT_bin_42_GM000757 | -
NTPTP1: Nucleoside triphosphate tripolyhydrolase | DGTP + H2O -> Deoxyguanosine + Inorganic triphosphate | cytosol | 3.1.5.1 | YT_bin_42_GM001212 | -
RNDR4: Ribonucleoside-diphosphate reductase (UDP) | Reduced thioredoxin + UDP -> DUDP + H2O + Oxidized thioredoxin | cytosol | 1.17.4.1 | YT_bin_42_GM000500 or YT_bin_42_GM000868 or YT_bin_42_GM001075 | -
URIDK2r: Uridylate kinase (dUMP) | ATP + DUMP <-> ADP + DUDP | cytosol | 2.7.4.13, 2.7.4.4, 2.7.4.9 | YT_bin_42_GM000141 or YT_bin_42_GM001155 or YT_bin_42_GM001197 | -
TMDS: Thymidylate synthase | DUMP + 5,10-Methylenetetrahydrofolate -> 7,8-Dihydrofolate + DTMP | cytosol | 2.1.1.45 | - | -
DTMPK: DTMP kinase | ATP + DTMP <-> ADP + DTDP | cytosol | 2.7.4.12, 2.7.4.13, 2.7.4.9 | YT_bin_42_GM001155 | -
NDPK4: Nucleoside-diphosphate kinase (ATP:dTDP) | ATP + DTDP <-> ADP + DTTP | cytosol | 2.7.4.6 | YT_bin_42_GM001699 | -
NTPP7: Nucleoside triphosphate pyrophosphorylase (dttp) | DTTP + H2O -> DTMP + H+ + Diphosphate | cytosol | 3.6.1.19, 3.6.1.9 | YT_bin_42_GM000980 or YT_bin_42_GM001750 | -
NTD5: 5'-nucleotidase (dTMP) | DTMP + H2O -> Phosphate + Thymidine | cytosol | 3.1.3.35, 3.1.3.5, 3.1.3.89 | YT_bin_42_GM000035 or YT_bin_42_GM000757 | -
TMDK1: Thymidine kinase (ATP:thymidine) | ATP + Thymidine -> ADP + DTMP + H+ | cytosol | 2.7.1.145, 2.7.1.21 | - | -

Genes: YT_bin_42_GM001740, YT_bin_42_GM001074, YT_bin_42_GM001226, YT_bin_42_GM001535, YT_bin_42_GM000019, YT_bin_42_GM000965, YT_bin_42_GM001006, YT_bin_42_GM001243, YT_bin_42_GM001197, YT_bin_42_GM000399, YT_bin_42_GM001280, YT_bin_42_GM001155, YT_bin_42_GM000822, YT_bin_42_GM000849, YT_bin_42_GM000641, YT_bin_42_GM001377, YT_bin_42_GM001617, YT_bin_42_GM001621, YT_bin_42_GM001618, YT_bin_42_GM001699, YT_bin_42_GM000035, YT_bin_42_GM000757, YT_bin_42_GM001663, YT_bin_42_GM000978, YT_bin_42_GM001187, YT_bin_42_GM000770, YT_bin_42_GM001054, YT_bin_42_GM001354, YT_bin_42_GM001716, YT_bin_42_GM000848, YT_bin_42_GM001750, YT_bin_42_GM000980, YT_bin_42_GM001212, YT_bin_42_GM001675, YT_bin_42_GM000500, YT_bin_42_GM000868, YT_bin_42_GM001075, YT_bin_42_GM000141, YT_bin_42_GM000958, YT_bin_42_GM000152